formaldehyde oxidation II (glutathione-dependent) in an organism or community that the file does not name
Subsystem of HS (PaulineGHG/aucomana), a genome-scale metabolic model of an organism or community that the file does not name. It holds 3 reactions and 3 genes.

1. S-(hydroxymethyl)glutathione synthase
   formaldehyde + glutathione → S-(hydroxymethyl)glutathione  (cytosol)

2. S-(hydroxymethyl)glutathione dehydrogenase/class III alcohol dehydrogenase
   NAD(P)+ + S-(hydroxymethyl)glutathione → S-formylglutathione + NAD(P)H + H+  (cytosol)
   Genes: EcHS_A0421

3. S-formylglutathione hydrolase
   S-formylglutathione + H2O → formate + H+ + glutathione  (cytosol)
   Genes: (EcHS_A0420) or (EcHS_A2288)

Genes: EcHS_A0421, EcHS_A0420, EcHS_A2288